genome2 (anttonalberdi/metadeep): adenosylcobalamin salvage from cobalamin
Organism: an organism or community that the file does not name
5 reactions.
The model file names no subsystems; reactions are grouped by the subsystem or pathway that their identifiers have in BiGG, VMH, KEGG or MetaCyc, so a group may be only a fragment of its pathway.

1. RXN-19341
   2 cob(I)alamin + an [oxidized flavoprotein] + 2 H+ => 2 cob(II)alamin + a [reduced flavoprotein]  (cytosol)

2. RXN-19340
   cob(II)alamin + a => cob(II)alamin-[corrinoid adenosyltranferase]  (cytosol)

3. RXN-19334
   2 cob(II)alamin-[corrinoid adenosyltranferase] + a [reduced flavoprotein] => 2 cob(I)alamin-[corrinoid adenosyltranferase] + an [oxidized flavoprotein] + 2 H+  (cytosol)

4. ATP:cob(I)alamin Co-beta-adenosyltransferase
   cob(I)alamin-[corrinoid adenosyltranferase] + ATP + H+ => adenosylcob(III)alamin-[corrinoid adenosyltranferase] + triphosphate  (cytosol)

5. RXN-19366
   adenosylcob(III)alamin-[corrinoid adenosyltranferase] => adenosylcobalamin + a  (cytosol)